1048264.3 (emmamglass/PATHGENN): Glyoxylate and dicarboxylate metabolism
Organism: Streptococcus pyogenes HKU QMH11M0907901
3 reactions and 4 genes.
The model file names no subsystems; reactions are grouped by the subsystem or pathway that their identifiers have in BiGG, VMH, KEGG or MetaCyc, so a group may be only a fragment of its pathway.
Identifiers like bfa:Bfae_15630 are KEGG genes, often of other species, which seem to stand in for this genome's matching genes.

1. Phosphoglycolate Phosphatase, Glyoxysomal, EC 3.1.3.18
   2-Phosphoglycolate + H2O → Glycolate + Phosphate  (cytosol)
   Genes: bfa:Bfae_15630

2. 2-Keto-4-Hydroxyglutaric Aldolase, EC 4.1.3.16, 4.1.3.42
   4-Hydroxy-2-oxoglutarate ⇌ Glyoxalate + Pyruvate  (cytosol)
   Genes: spg:SpyM3_0451

3. Aminomethyltransferase, EC 1.4.4.2, 1.8.1.4, 2.1.2.10
   NAD + Glycine + Tetrahydrofolate ⇌ 5-10-Methylenetetrahydrofolate + NADH + CO2 + NH3  (cytosol)
   Genes: spg:SpyM3_0664 or spz:M5005_Spy0931

Genes: bfa:Bfae_15630, spg:SpyM3_0451, spg:SpyM3_0664, spz:M5005_Spy0931